inosine-5'-phosphate biosynthesis II in an organism or community that the file does not name
Subsystem of Core_model_1_0_0_alpha (Subasree514/Flux_Simulations), a genome-scale metabolic model of an organism or community that the file does not name. It holds 4 reactions.

- ATP + L-ASPARTATE + PHOSPHORIBOSYL-CARBOXY-AMINOIMIDAZOLE → ADP + H+ + P-RIBOSYL-4-SUCCCARB-AMINOIMIDAZOLE + Pi in the plastid. SAICARSYN-RXN:Phosphoribosylaminoimidazole-succinocarboxamide synthetase (EC 6.3.2.6), no gene assigned.
- P-RIBOSYL-4-SUCCCARB-AMINOIMIDAZOLE → AICAR + Fumarate in the plastid. AICARSYN-RXN:Adenylosuccinate lyase (EC 4.3.2.2), no gene assigned.
- 10-FORMYL-THF + AICAR → PHOSPHORIBOSYL-FORMAMIDO-CARBOXAMIDE + Tetrahydrofolate in the plastid. AICARTRANSFORM-RXN:Phosphoribosylaminoimidazolecarboxamide formyltransferase (EC 2.1.2.3), no gene assigned.
- PHOSPHORIBOSYL-FORMAMIDO-CARBOXAMIDE → IMP + H2O in the plastid. IMPCYCLOHYDROLASE-RXN:NIL (EC 3.5.4.10), no gene assigned.